FNEB6-bin-6_model_KBase_model (celawson87/reverseEcology): alpha-Linolenic acid metabolism
Organism: an organism or community that the file does not name
3 reactions and 1 gene.
The model file names no subsystems; reactions are grouped by the subsystem or pathway that their identifiers have in BiGG, VMH, KEGG or MetaCyc, so a group may be only a fragment of its pathway.

reaction | equation | compartment | EC | gene rule | PMID
rxn07680_c0: rxn07680 | NAD + 3-Hydroxy-OPC8-CoA <-> NADH + H+ + 3-Oxo-OPC8-CoA | cytosol_0 | 1.1.1.211, 1.1.1.35 | FNEB6-bin-6.genome.CDS.6387 | -
rxn07688_c0: rxn07688 | NAD + 3-Hydroxy-OPC4-CoA <-> NADH + H+ + 3-Oxo-OPC4-CoA | cytosol_0 | 1.1.1.211, 1.1.1.35 | FNEB6-bin-6.genome.CDS.6387 | -
rxn07684_c0: rxn07684 | NAD + 3-Hydroxy-OPC6-CoA <-> NADH + H+ + 3-Oxo-OPC6-CoA | cytosol_0 | 1.1.1.211, 1.1.1.35 | FNEB6-bin-6.genome.CDS.6387 | -